Exchange and demand reactions in an organism or community that the file does not name
Subsystem of SRR9274648.asm1 (Gibbons-Lab/2021_microbiome_course_data), a genome-scale metabolic model of an organism or community that the file does not name. It holds 230 reactions.

Boundary reactions, cytosol, leaves the system: 2-Octaprenyl-6-hydroxyphenol; P-Cresol; Lipoate (protein bound).

Boundary reactions, extracellular space, both ways: (R)-Propane-1,2-diol; (S)-Propane-1,2-diol; 1,4-alpha-D-glucan; 2,5-diketo-D-gluconate; 2-Dehydro-D-gluconate; N 2 methyl 3 5 dinitrophenyl 4 methyl 3 5 dinitroaniline; 2 methylpropanoic acid; 2-Phosphoglycolate; 3,4-Dihydroxybenzoate; N N bis 3 5 dinitrotolyl amine; 3 methylbutanoic acid; 4-Aminobutanoate; 4-Amino-5-hydroxymethyl-2-methylpyrimidine; 4-Hydroxy-benzyl alcohol; 4-Hydroxybenzoate; Trans 4 Hydroxy L proline; 5-Dehydro-D-gluconate; 5'-deoxyribose; L-alanine-L-glutamate; L-Cysteate; 3 Hydroxy 4Z decenic acid; 3 hydroxyoctanoic acid; 3 Hydroxytetradecanoic acid; D-Arabitol; L Arabinitol; Acetoacetate; Acetaldehyde; N-Acetyl-D-glucosamine; N-Acetyl-D-mannosamine; N-Acetylneuraminate; R Acetoin; Acetamide; Adenine; 2-Oxoglutarate; Beta-Alanine; Ala L asp L; Ala L glu L; D-Alanine; L-Alanine; D-Alanyl-D-alanine; N-Acetyl-D-glucosamine(anhydrous)N-Acetylmuramic acid; L-Arabinose; Arbutin; L-Arginine; L-Ascorbate; L-Asparagine; L-Aspartate; Biotin; Benzoate; Benzyl alcohol; Calcium; L-Carnosine; Cellobiose; Cys Gly; Choline; Choline sulfate; N,N'-diacetylchitobiose; Citrate; Chloride; CO2; Carbon monoxide; Coenzyme A; Co2+; Creatine cytosol; L-Carnitine; Copper; L-Cysteine; Dextrin; 4,5-dihydroxy-2,3-pentanedione; Diacetyl; Deoxyribose; 1-deoxy-D-xylulose; Enterochelin; Ethanolamine; Fe2+; Iron (Fe3+); Fe(III)dicitrate; Ferrypyoverdine P putida KT2440 specific; Fe-enterobactin; Folate; D-Fructose; L-fuculose; Sn-Glycero-3-phosphocholine; Sn-Glycero-3-phosphoethanolamine; Glycerophosphoglycerol; Sn-Glycero-3-phospho-1-inositol; Glycerophosphoserine; Beta D-Galactose; D-Galactose; Galactomannan(n=4 repeat units mannose, alpha-1,4 man); Galactomannan(n=6 repeat units mannose, alpha-1,4 man); Galactitol; D-Glucosamine; Glycolaldehyde; D-Glucose; Alpha D-glucose; D Gluconate; D-Gluconate; D-Glucarate; L-Glutamine; L-Glutamate; Beta-1,3/1,4-glucan (Barley, n=4, Glc beta1->3,4 Glc); Beta-1,3/1,4-glucan (Barley, n=6, Glc beta1->3,4 Glc); Glutarate; Gly asn L; Gly asp L; Glycine; Gly glu L; Gly pro L C7H12N2O3; D-Glyceraldehyde; Glycine betaine; Glycerol 3-phosphate; Glycerol; Glycolate; Reduced glutathione; Guanine; H2O; Hydrogen sulfide; H+; Bicarbonate; L-Histidine; Hydroquinone; Hexanoate (n-C6:0); Hypoxanthine; Isobutanol; L-Idonate; L-Isoleucine; Myo-Inositol; Iron bound extracellular staphyloferrin A; Iron bound extracellular staphyloferrin B; Potassium; Lactose; L-Leucine; Lipoate; Laminaribiose; L-Lysine; D-Malate; L-Malate; Maltose; Maltoheptaose; Maltohexaose; Maltotriose; Maltotetraose; D-Mannose; Mannobiose (beta-1,4); Melibiose; Methanol; Met L ala L C8H16N2O3S; D-Methionine; L-Methionine.

Boundary reactions, extracellular space, both ways: L methionine R oxide; L Methionine S oxide; L-methionine-R-sulfoxide; L-Methionine Sulfoxide; Magnesium; S-Methyl-L-methionine; Manganese; D-Mannitol; Molybdate; Methanesulfonate; Ammonium; Nitrite; Nitrate; O2; Octadecenoate (n-C18:1); Ornithine; Oxalate; Phenylacetic acid; Phenylacetaldehyde; Phenylethyl alcohol; Phenethylamine; L-Phenylalanine; Protoheme; Phosphate; Propionate (n-C3:0); Propanoyl phosphate; Diphosphate; L-Proline; Proline-histidine-glutamine tripeptide; Putrescine; Pyoverdine P putida specific; Pyruvate; Raffinose; Ribitol; D-Ribose; Riboflavin C17H20N4O6; L-Rhamnose; Sulfur; Salmochelin-S4; Salmochelin-S4-Fe-III; D-Sorbitol; Selenate; D-Serine; L-Serine; Serine-glutamine-glycine tripeptide; Shikimate; Selenite; Sulfite; Sulfate; Spermidine; Starch; Staphyloferrin A; Staphyloferrin B; Succinate; Sucrose; L-tartrate; Taurine; Tetrathionate; Thiamin; L-Threonine; 2 4 6 Trinitrotoluene; Trehalose; L-Tryptophan; Thiosulfate; L-Tyrosine; Undecaprenyl diphosphate; Undecaprenyl phosphate; Uracil; Urate; Urea; L-Valine; Xanthine; Xylotriose; D-Xylose; Xylan (4 backbone units, 1 glcur side chain); Xylobiose; Zinc.